One subsystem of AGORA2 Streptococcus agalactiae LMG 15085, a genome-scale metabolic model of Streptococcus agalactiae LMG 15085, version 2.01: 10 reactions and 17 genes.

- Adenylyl-[ThiS protein] + S-sulfanylcysteine-[IscS protein] + NADPH <-> AMP + HS-[IscS protein] + NADP+ + Thiocarboxy-[ThiS protein] in the cytosol. tRNA uracil 4-sulfurtransferase, encoded by 1154819.3.807_21.peg.
- ATP + L-cysteine + 1-deoxy-D-xylulose 5-phosphate + L-tyrosine -> 4-Hydroxy-benzyl alcohol + 4-Methyl-5-(2-phosphoethyl)-thiazole + L-alanine + AMP + CO2 + H2O + H+ + Diphosphate in the cytosol. thiazole phosphate synthesis, encoded by unknown genes and (SAG0084_RS110960 or WP_000863502.1 or WP_000173347.1 or WP_000639603.1) and unknown genes.
- 2-Methyl-4-amino-5-hydroxymethylpyrimidine diphosphate + 4-Methyl-5-(2-phosphoethyl)-thiazole + H+ -> Diphosphate + Thiamin monophosphate in the cytosol. thiamine-phosphate diphosphorylase (EC 2.5.1.3), encoded by SAG0084_RS119235.
- ATP + Thiamin monophosphate -> ADP + Thiamine diphosphate in the cytosol. thiamine-phosphate kinase (EC 2.7.4.16), encoded by SAG0084_RS115765 or WP_000241524.1.
- 2-Methyl-4-amino-5-hydroxymethylpyrimidine diphosphate + 4-Methyl-5-[2-(phosphonooxy)ethyl]-1,3-thiazole-2-carboxylate + 2 H+ <-> CO2 + Diphosphate + Thiamin monophosphate in the cytosol. Thiamine-phosphate diphosphorylase, encoded by 1154819.3.134_5.peg.
- ATP + Thiamin -> AMP + H+ + Thiamine diphosphate in the cytosol. Thiamin Pyrophosphokinase (Ec 2.7.6.2), encoded by SAG0084_RS113515.
- H2O + Thiamin -> 4-Amino-5-hydroxymethyl-2-methylpyrimidine + 4-Methyl-5-(2-hydroxyethyl)-thiazole + H+ in the cytosol. thiaminase (EC 3.5.99.2), encoded by SAG0084_RS0110075 or (SAG0084_RS119435 or WP_001263964.1).
- 4-Amino-5-hydroxymethyl-2-methylpyrimidine + ATP -> 4-Amino-2-methyl-5-phosphomethylpyrimidine + ADP + H+ in the cytosol. hydroxymethylpyrimidine kinase (ATP) (EC 2.7.1.49), encoded by SAG0084_RS119245.
- 4-Amino-2-methyl-5-phosphomethylpyrimidine + ATP -> 2-Methyl-4-amino-5-hydroxymethylpyrimidine diphosphate + ADP in the cytosol. phosphomethylpyrimidine kinase (EC 2.7.4.7), encoded by 1154819.3.132_18.peg.
- 4-Methyl-5-(2-hydroxyethyl)-thiazole + ATP -> 4-Methyl-5-(2-phosphoethyl)-thiazole + ADP + H+ in the cytosol. hydroxyethylthiazole kinase (EC 2.7.1.50), encoded by SAG0084_RS119240 or WP_000280416.1.

Genes: SAG0084_RS119240, WP_000280416.1, SAG0084_RS119245, 1154819.3.132_18.peg, 1154819.3.807_21.peg, SAG0084_RS110960, WP_000863502.1, WP_000173347.1, WP_000639603.1, SAG0084_RS113515, SAG0084_RS0110075, SAG0084_RS119435, WP_001263964.1, SAG0084_RS115765, WP_000241524.1, SAG0084_RS119235, 1154819.3.134_5.peg

Subsystem: Thiamine metabolism